Beta-alanine metabolism in Bifidobacterium breve DSM 20213
Subsystem of AGORA2 Bifidobacterium breve DSM 20213, a genome-scale metabolic model of Bifidobacterium breve DSM 20213, version 2.01. It holds 8 reactions and 9 genes.

reaction | equation | compartment | EC | gene rule | PMID
2,2-iminodipropanoate:NAD+ oxidoreductase (L-alanine-forming) | Alanopine + H2O + NAD+ <-> L-alanine + H+ + NADH + Pyruvate | cytosol | - | metF [WP_025262964.1] | -
2,3-diaminopropanoate ammonia-lyase | 2,3-diaminopropionate + H2O <-> 2 Ammonium + Pyruvate | cytosol | - | ilvA [WP_003827787.1] | -
N-(D-1-carboxyethyl)-beta-alanine:NAD+ oxidoreductase(beta-alanine-forming) | beta-Alanopine + H2O + NAD+ <-> beta-alanine + H+ + NADH + Pyruvate | cytosol | - | BBBR_RS07945 | -
N-Acetyl-beta-alanine amidohydrolase | H2O + N-Acetyl-beta-alanine <-> Acetate + beta-alanine | cytosol | - | BBBR_RS04075 or BBBR_RS06325 or BBBR_RS00745 or BBBR_RS04075 [WP_003829137.1] or BBBR_RS06325 [WP_003830578.1] | -
Aminobutyraldehyde Dehydrogenase | 4-Aminobutanal + H2O + NAD+ -> 4-Aminobutanoate + 2 H+ + NADH | cytosol | 1.2.1.-, 1.2.1.19, 1.2.1.3 | (BBBR_RS02585 or BBBR_RS02585 [WP_033892580.1]) or (asd [WP_016462094.1] or asd [BBBR_RS00685]) | -
4-Aminobutyraldehyde:nad[c]+ oxidoreductase | 4-Aminobutanal + H2O + NADP+ <-> 4-Aminobutanoate + 2 H+ + NADPH | cytosol | 1.2.1.3 | BBBR_RS02585 [WP_033892580.1] or BBBR_RS02585 | -
beta-Alanyl-CoA cmmonia-lyase | beta-Alanyl-CoA <-> H+ + Ammonium + acryloyl-CoA(4-) | cytosol | - | argH [WP_003828810.1] or argH [BBBR_RS03220] | -
Beta-Aminopropion Aldehyde:NAD+ Oxidoreductase | beta-Aminopropion aldehyde + H2O + NAD+ -> beta-alanine + 2 H+ + NADH | cytosol | - | BBBR_RS02585 [WP_033892580.1] or BBBR_RS02585 | -

Genes: metF, ilvA, BBBR_RS02585, asd, argH, BBBR_RS07945, BBBR_RS04075, BBBR_RS06325, BBBR_RS00745